Lysine metabolism in an organism or community that the file does not name
Subsystem of lane122s000518_bin.1.p (franciscozorrilla/soil_auxo), a genome-scale metabolic model of an organism or community that the file does not name. It holds 4 reactions and 3 genes.
The model file names no subsystems; reactions are grouped by the subsystem or pathway that their identifiers have in BiGG, VMH, KEGG or MetaCyc, so a group may be only a fragment of its pathway.

1. 5-aminopentanoate:2-oxoglutarate aminotransferase, EC 2.6.1.48
   5-Aminopentanoate + 2-Oxoglutarate <=> L-Glutamate + 5-Oxopentanoate  (cytosol)

2. Glutarate-semialdehyde:NAD+ oxidoreductase, EC 1.2.1.20
   H2O + NAD+ + 5-Oxopentanoate <=> Glutarate + 2 H+ + NADH  (cytosol)
   Genes: NODE_11_length_182130_cov_123_929619_129 or NODE_1_length_588375_cov_128_804852_424

3. Glutaryl-CoA synthetase, EC 6.2.1.6
   ATP + CoA + Glutarate => ADP + Glutaryl-CoA mitochondria + Phosphate  (cytosol)

4. Glutaryl-CoA dehydrogenase (citosol), EC 1.3.8.6, 1.3.99.7
   FAD + Glutaryl-CoA mitochondria + H+ => Crotonoyl-CoA + CO2 + FADH2  (cytosol)
   Genes: NODE_3_length_273681_cov_153_812664_37

Genes: NODE_3_length_273681_cov_153_812664_37, NODE_11_length_182130_cov_123_929619_129, NODE_1_length_588375_cov_128_804852_424